Cysteine and methionine metabolism in an organism or community that the file does not name
Subsystem of model.sbml (mishakula-group/BioEMMA_article), a genome-scale metabolic model of an organism or community that the file does not name. It holds 34 reactions and 44 genes.
The model file names no subsystems; reactions are grouped by the subsystem or pathway that their identifiers have in BiGG, VMH, KEGG or MetaCyc, so a group may be only a fragment of its pathway.

reaction | equation | compartment | EC | gene rule | PMID
rxn00426_c: L-Serine hydro-lyase (deaminating) | L-Serine <=> H2O + Dehydroalanine | cytosol | 4.3.1.17 | eco:b2797 or eco:b1814 or eco:b4471 | -
rxn01303_c: Acetyl-CoA:L-homoserine O-acetyltransferase | Acetyl-CoA + L-Homoserine => CoA + O-Acetyl-L-homoserine | cytosol | 2.3.1.31 | ssyi:EKG83_28255 or eco:b4013 | -
rxn33298_c: O-Acetyl-L-Homoserine Succinate-Lyase (Adding Cysteine) | L-Cysteine + O-Acetyl-L-homoserine => Acetate + H+ + Cystathionine | cytosol | 2.5.1.48 | eco:b3939 | -
rxn02246_c: O3-Acetyl-L-serine acetate-lyase (adding hydrogen sulfide) | H2S2O3 + O-Acetyl-L-serine <=> Acetate + H+ + S-sulfocysteine | cytosol | 2.5.1.47, 2.5.1.48 | eco:b2421 | -
rxn35281_c: O-Acetyl-L-Homoserine:Hydrogen Sulfide S-(3-Amino-3-Carboxypropyl)Transferase | H2S + O-Acetyl-L-homoserine => Acetate + Homocysteine | cytosol | 2.5.1.49, 4.2.99.10 | mgy:MGMSRv2__0393 | -
rxn00452_c: S-Adenosyl-L-methionine:L-homocysteine S-methyltransferase | S-Adenosyl-L-methionine + Homocysteine => S-Adenosyl-homocysteine + L-Methionine + H+ | cytosol | 2.1.1.10 | eco:b0261 | -
rxn00143_c: S-Adenosyl-L-homocysteine homocysteinylribohydrolase | H2O + S-Adenosyl-homocysteine <=> Adenine + S-Ribosylhomocysteine | cytosol | 3.2.2.9 | bagr:BA6348_10110 or eco:b0159 | -
rxn30734_c: 5'-methylthioadenosine nucleosidase | H2O + 5-Methylthioadenosine <=> Adenine + 5-Methylthio-D-ribose | cytosol | 3.2.2.16, 3.2.2.9 | bagr:BA6348_10110 or eco:b0159 | -
rxn14169_c: S-(5-deoxy-D-ribos-5-yl)-L-homocysteine homocysteine-lyase[(4S)-4,5-dihydroxypentan-2,3-dione-forming] | S-Ribosylhomocysteine => Homocysteine + N-(3-Oxododecanoyl)homoserine lactone | cytosol | 4.4.1.21 | eco:b2687 | -
rxn35284_c: 5-Methyltetrahydropteroyltriglutamate---Homocysteine S-Methyltransferase | Homocysteine + 5-Methyltetrahydropteroyltri-L-glutamate => L-Methionine + Tetrahydropteroyltri-L-glutamate | cytosol | 2.1.1.14 | eco:b3829 | -
rxn06077_c: L-methionine:oxidized-thioredoxin S-oxidoreductase | H2O + L-Methionine + trdox <=> L-Methionine S-oxide + trdrd | cytosol | 1.8.4.13, 1.8.4.14 | ecj:JW1821 | -
rxn28979_c: Methionine Adenosyltransferase | H2O + ATP + L-Methionine => Phosphate + PPi + S-Adenosyl-L-methionine + H+ | cytosol | 2.5.1.6 | eco:b2942 | -
rxn32132_c: Adenosylmethionine Decarboxylase | S-Adenosyl-L-methionine + H+ => CO2 + S-Adenosylmethioninamine | cytosol | 4.1.1.50 | eco:b0120 | -
rxn28988_c: Putrescine Aminopropyltransferase | Putrescine + S-Adenosylmethioninamine <=> H+ + 5-Methylthioadenosine + Spermidine | cytosol | 2.5.1.16 | eco:b0121 | -
rxn34576_c: S-Adenosylmethioninamine:Spermidine 3-Aminopropyltransferase | H+ + 5-Methylthioadenosine + Spermine <=> Spermidine + S-Adenosylmethioninamine | cytosol | 2.5.1.16, 2.5.1.22 | eco:b0121 | -
rxn35283_c: DNA (cytosine-5-)-methyltransferase | S-Adenosyl-L-methionine + DNA cytosine <=> S-Adenosyl-homocysteine + H+ + DNA 5-methylcytosine | cytosol | 2.1.1.37 | amij:EQM06_00700 or pdis:D8B20_10220 or dsw:QR90_05065 or dit:C3V38_08255 or eco:b1961 or echg:FY206_05140 or sgq:SGLAD_v1c04160 | -
rxn30731_c: L-Methionine methanethiol-lyase (deaminating) | H2O + L-Methionine => NH3 + 2-Oxobutyrate + MTTL | cytosol | 4.4.1.11 | hjo:AY555_00315 | -
rxn32249_c: 2-keto-4-methylthiobutyrate transamination | L-Glutamate + 4-methylthio 2-oxobutyrate <=> 2-Oxoglutarate + L-Methionine | cytosol | 2.6.1.5, 2.6.1.57 | eco:b4054 | -
rxn33295_c: 3-Sulfino-L-Alanine:2-Oxoglutarate Aminotransferase | 2-Oxoglutarate + 3-Sulfinoalanine <=> L-Glutamate + 3-Sulfinopyruvate | cytosol | 2.6.1.1 | eco:b0928 | -
rxn33740_c: L-Cysteate:2-oxoglutarate aminotransferase | 2-Oxoglutarate + L-Cysteate <=> L-Glutamate + 3-Sulfopyruvate | cytosol | 2.6.1.1 | eco:b0928 | -
rxn34671_c: CGT | L-Glutamate + Mercaptopyruvate <=> 2-Oxoglutarate + L-Cysteine | cytosol | 2.6.1.1, 2.6.1.3 | eco:b0928 | -
rxn28045_c: O-Succinylhomoserine (Thiol)-Lyase | L-Cysteine + O-Succinyl-L-homoserine => Succinate + H+ + (2R)-2-azaniumyl-4-{[(2R)-2-azaniumyl-2-carboxylatoethyl]sulfanyl}butanoate | cytosol | 2.5.1.48, 4.2.99.9 | eco:b3939 | -
rxn30634_c: Beta-cystathionase | H2O + (2R)-2-azaniumyl-4-{[(2R)-2-azaniumyl-2-carboxylatoethyl]sulfanyl}butanoate => NH3 + Pyruvate + Homocysteine | cytosol | 4.4.1.8 | eco:b1622 or tta:Theth_1508 or eco:b3008 | -
rxn01735_c: L-Cystine L-Cysteine-Lyase (Deaminating) | H2O + L-Cystine <=> NH3 + Pyruvate + Thiocysteine | cytosol | 4.4.1.1, 4.4.1.8 | eco:b1622 or tta:Theth_1508 or eco:b3008 | -
rxn02229_c: 3-Mercaptopyruvate:cyanide sulfurtransferase | Sulfite + Mercaptopyruvate <=> Pyruvate + H2S2O3 | cytosol | 2.8.1.2 | ipo:Ilyop_2771 or frc:KX01_414 or eco:b2521 | -
rxn35345_c: 5-Methyltetrahydrofolate:L-homocysteine S-methyltransferase | Homocysteine + 5-Methyltetrahydrofolate <=> L-Methionine + Tetrahydrofolate | cytosol | 2.1.1.13 | daa:AKL17_2636 or eco:b4019 | -
rxn33352_c: L-Cysteine Hydrogen-Sulfide-Lyase (Deaminating; Pyruvate-Forming) | H2O + L-Cysteine => NH3 + Pyruvate + H+ + H2S | cytosol | 4.1.99.1, 4.4.1.1, 4.4.1.28 | eco:b1622 or tta:Theth_1508 or eco:b3008 or mvu:Metvu_0638 | -
rxn32343_c: Cysteine Synthase | H2S + O-Acetyl-L-serine => Acetate + L-Cysteine | cytosol | 2.5.1.47, 2.5.1.65 | eco:b2414 or pfla:Pflav_073950 | -
rxn04934_c: (R)-2-hydroxyacid:NAD+ oxidoreductase | NAD + (2R)-3-Sulfolactate <=> NADH + H+ + 3-Sulfopyruvate | cytosol | 1.1.1.272, 1.1.1.337 | eco:b3236 | -
rxn02228_c: 3-Mercaptolactate:NAD+ oxidoreductase | NAD + 3-Mercaptolactate <=> NADH + H+ + Mercaptopyruvate | cytosol | 1.1.1.27 | bpe:BP0379 | -
rxn27109_c: Serine Acetyltransferase | Acetyl-CoA + L-Serine <=> CoA + O-Acetyl-L-serine | cytosol | 2.3.1.30 | eco:b3607 or vga:BSQ33_11960 or xyk:GT347_19510 | -
rxn32748_c: D-Cysteine Desulfhydrase | H2O + D-Cysteine => NH3 + Pyruvate + H+ + H2S | cytosol | 4.4.1.15 | eco:b1919 | -
rxn33981_c: Homoserine O-Succinyltransferase | Succinyl-CoA + L-Homoserine => CoA + O-Succinyl-L-homoserine | cytosol | 2.3.1.46 | ssyi:EKG83_28255 or eco:b4013 | -
rxn27994_c: METBALT-RXN | H2O + O-Succinyl-L-homoserine => NH3 + Succinate + H+ + 2-Oxobutyrate | cytosol | 2.5.1.48, 4.3.1.- | eco:b3939 | -

Genes: bagr:BA6348_10110, eco:b0159, eco:b2797, eco:b1814, eco:b4471, eco:b0261, ssyi:EKG83_28255, eco:b4013, eco:b1622, tta:Theth_1508, eco:b3008, bpe:BP0379, ipo:Ilyop_2771, frc:KX01_414, eco:b2521, eco:b2421, eco:b3236, ecj:JW1821, eco:b2687, eco:b3607, vga:BSQ33_11960, xyk:GT347_19510, eco:b3939, eco:b2942, eco:b0121, hjo:AY555_00315, eco:b0120, eco:b4054, eco:b2414, pfla:Pflav_073950, eco:b1919, eco:b0928, mvu:Metvu_0638, mgy:MGMSRv2__0393, amij:EQM06_00700, pdis:D8B20_10220, dsw:QR90_05065, dit:C3V38_08255, eco:b1961, echg:FY206_05140, sgq:SGLAD_v1c04160, eco:b3829, daa:AKL17_2636, eco:b4019